One subsystem of GCA_013009555.1 (dienerlab/2026_strain_course), a genome-scale metabolic model of an organism or community that the file does not name: 6 reactions and 3 genes.

1. alanine racemase, EC 5.1.1.10, 5.1.1.1
   L-Alanine ⇌ D-Alanine  (cytosol)
   Genes: CP046176_1_2861 or CP046176_1_480 or CP046176_1_807

2. glutamine racemase, EC 5.1.1.10, 5.1.1.1
   L-Glutamine ⇌ D-Glutamine  (cytosol)
   Genes: CP046176_1_2861 or CP046176_1_480 or CP046176_1_807

3. serine racemase, EC 5.1.1.10, 5.1.1.1
   L-Serine ⇌ D-Serine  (cytosol)
   Genes: CP046176_1_2861 or CP046176_1_480 or CP046176_1_807

4. ornithine racemase, EC 5.1.1.10, 5.1.1.1
   Ornithine ⇌ D-Ornithine  (cytosol)
   Genes: CP046176_1_2861 or CP046176_1_480 or CP046176_1_807

5. 2-Amino-3-mercaptopropionic acid racemase, EC 5.1.1.10, 5.1.1.1
   L-Cysteine ⇌ D-Cysteine  (cytosol)
   Genes: CP046176_1_2861 or CP046176_1_480 or CP046176_1_807

6. amino-acid racemase, EC 5.1.1.10, 5.1.1.1
   L-Amino acid ⇌ D-Amino acid  (cytosol)
   Genes: CP046176_1_2861 or CP046176_1_480 or CP046176_1_807

Subsystem: ansatrienin biosynthesis